Cardiolipin Biosynthesis CL(8:0/14:0/15:0/18:0) (SMP0674167)

Organism: Rattus norvegicus
Category: Metabolite Pathway / Metabolic
Propagated by homology from SMP0230163

Summary
Cardiolipin (CL) is an important component of the inner mitochondrial membrane where it constitutes about 20% of the total lipid composition. It is essential for the optimal function of numerous enzymes that are involved in mitochondrial energy metabolism (Wikipedia). Cardiolipin biosynthesis occurs mainly in the mitochondria, but there also exists an alternative synthesis route for CDP-diacylglycerol that takes place in the endoplasmic reticulum. This second route may supplement this pathway. All membrane-localized enzymes are coloured dark green in the image. First, dihydroxyacetone phosphate (or glycerone phosphate) from glycolysis is used by the cytosolic enzyme glycerol-3-phosphate dehydrogenase [NAD(+)] to synthesize sn-glycerol 3-phosphate. Second, the mitochondrial outer membrane enzyme glycerol-3-phosphate acyltransferase esterifies an acyl-group to the sn-1 position of sn-glycerol 3-phosphate to form 1-acyl-sn-glycerol 3-phosphate (lysophosphatidic acid or LPA). Third, the enzyme 1-acyl-sn-glycerol-3-phosphate acyltransferase converts LPA into phosphatidic acid (PA or 1,2-diacyl-sn-glycerol 3-phosphate) by esterifying an acyl-group to the sn-2 position of the glycerol backbone. PA is then transferred to the inner mitochondrial membrane to continue cardiolipin synthesis. Fourth, magnesium-dependent phosphatidate cytidylyltransferase catalyzes the conversion of PA into CDP-diacylglycerol. Fifth, CDP-diacylglycerol--glycerol-3-phosphate 3-phosphatidyltransferase synthesizes phosphatidylglycerophosphate (PGP). Sixth, phosphatidylglycerophosphatase and protein-tyrosine phosphatase dephosphorylates PGP to form phosphatidylglycerol (PG). Last, cardiolipin synthase catalyzes the synthesis of cardiolipin by transferring a phosphatidyl group from a second CDP-diacylglycerol to PG. It requires a divalent metal cation cofactor.

References
PMID 15057822, PMID 22673903, PMID 15489334, PMID 15632090